Microbial metabolism in diverse environments - Klebsiella michiganensis M1 (part 2 of 3)
KEGG pathway kom01120
Organism: Klebsiella michiganensis M1 (Prokaryotes > Bacteria > Enterobacteria > Klebsiella)
The steps and any description are KEGG's general ones. This genome's genes are matched to them by orthology.

Ectoine biosynthesis, aspartate => ectoine (module M00033, partly present)
Step 2: 4-Phospho-L-aspartate <=> L-Aspartate 4-semialdehyde. L-Aspartate 4-semialdehyde + Orthophosphate + NADP+ <=> 4-Phospho-L-aspartate + NADPH + H+ (R02291, EC 1.2.1.11). Catalysed by aspartate-semialdehyde dehydrogenase: HR38_03310, HR38_17600.
Step 3: L-Aspartate 4-semialdehyde <=> L-2,4-Diaminobutanoate. L-Glutamate + L-Aspartate 4-semialdehyde <=> 2-Oxoglutarate + L-2,4-Diaminobutanoate (R06977, EC 2.6.1.76). Catalysed by diaminobutyrate-2-oxoglutarate transaminase: HR38_18650.
Step 4: L-2,4-Diaminobutanoate <=> N(gamma)-Acetyldiaminobutyrate. Reaction R06978. No gene is listed for this step.
Step 5: N(gamma)-Acetyldiaminobutyrate <=> Ectoine. Reaction R06979. No gene is listed for this step.

Further reactions
  Acetyl-CoA <=> Malonyl-CoA. ATP + Acetyl-CoA + HCO3- <=> ADP + Orthophosphate + Malonyl-CoA (R00742, EC 6.4.1.2). Catalysed by acetyl-CoA carboxylase, biotin carboxylase subunit: HR38_02660, HR38_16950; acetyl-CoA carboxylase carboxyl transferase subunit alpha: HR38_10255; acetyl-CoA carboxylase carboxyl transferase subunit beta: HR38_24700; acetyl-CoA carboxylase biotin carboxyl carrier protein: HR38_02655, HR38_16945.
  3-Hydroxypropionyl-CoA <=> Propenoyl-CoA. 3-Hydroxypropionyl-CoA <=> Propenoyl-CoA + H2O (R03045, EC 4.2.1.17). Catalysed by enoyl-CoA hydratase: HR38_17775; 3-hydroxyacyl-CoA dehydrogenase / enoyl-CoA hydratase / 3-hydroxybutyryl-CoA epimerase: fadJ; 3-hydroxyacyl-CoA dehydrogenase / enoyl-CoA hydratase / 3-hydroxybutyryl-CoA epimerase / enoyl-CoA isomerase: fadB.
  Propenoyl-CoA <=> Propanoyl-CoA. Propanoyl-CoA + NADP+ <=> Propenoyl-CoA + NADPH + H+ (R00919, EC 1.3.1.-). Catalysed by acrylyl-CoA reductase (NADPH): HR38_01320, HR38_02635.
  (R)-Methylmalonyl-CoA <=> Succinyl-CoA (R00833, EC 5.4.99.2). Catalysed by methylmalonyl-CoA mutase: HR38_00910.
  Crotonoyl-CoA <=> (S)-3-Hydroxybutanoyl-CoA. (S)-3-Hydroxybutanoyl-CoA <=> Crotonoyl-CoA + H2O (R03026, EC 4.2.1.17). Catalysed by enoyl-CoA hydratase: HR38_17775; 3-hydroxyacyl-CoA dehydrogenase / enoyl-CoA hydratase / 3-hydroxybutyryl-CoA epimerase: fadJ; 3-hydroxyacyl-CoA dehydrogenase / enoyl-CoA hydratase / 3-hydroxybutyryl-CoA epimerase / enoyl-CoA isomerase: fadB.
  (S)-3-Hydroxybutanoyl-CoA <=> Acetoacetyl-CoA. (S)-3-Hydroxybutanoyl-CoA + NAD+ <=> Acetoacetyl-CoA + NADH + H+ (R01975, EC 1.1.1.35). Catalysed by 3-hydroxyacyl-CoA dehydrogenase / enoyl-CoA hydratase / 3-hydroxybutyryl-CoA epimerase: fadJ; 3-hydroxyacyl-CoA dehydrogenase / enoyl-CoA hydratase / 3-hydroxybutyryl-CoA epimerase / enoyl-CoA isomerase: fadB.
  Acetoacetyl-CoA <=> Acetyl-CoA. 2 Acetyl-CoA <=> CoA + Acetoacetyl-CoA (R00238, EC 2.3.1.16, 2.3.1.9). Catalysed by acetyl-CoA C-acetyltransferase: HR38_00255, HR38_00485; acetyl-CoA acyltransferase: fadA.
  2-Hydroxymuconate <=> gamma-Oxalocrotonate (R03966, EC 5.3.2.6). Catalysed by 4-oxalocrotonate tautomerase: HR38_18250, HR38_19100.
  2-Hydroxy-5-methyl-cis,cis-muconate <=> 2-Oxo-5-methyl-cis-muconate (R05389, EC 5.3.2.6). Catalysed by 4-oxalocrotonate tautomerase: HR38_18250, HR38_19100.
  L-Lysine <=> D-Lysine (R00460, EC 5.1.1.10). Catalysed by amino-acid racemase: HR38_00180.
  2-Oxoadipate <=> (R)-2-Hydroxyglutarate. 2-Oxoadipate + Oxygen <=> (R)-2-Hydroxyglutarate + CO2 (R13011, EC 1.13.11.93). Catalysed by 2-oxoadipate dioxygenase/decarboxylase: HR38_17955.
  (R)-2-Hydroxyglutarate <=> 2-Oxoglutarate (R13036, EC 1.1.-.-). Catalysed by (R)-2-hydroxyglutarate dehydrogenase: HR38_21135.
  Glycine <=> L-Serine. 5,10-Methylenetetrahydrofolate + Glycine + H2O <=> Tetrahydrofolate + L-Serine (R00945, EC 2.1.2.1). Catalysed by glycine hydroxymethyltransferase: HR38_25585.
  Hydroxypyruvate <=> D-Glycerate. D-Glycerate + NAD+ <=> Hydroxypyruvate + NADH + H+ (R01388, EC 1.1.1.81). Catalysed by glyoxylate/hydroxypyruvate/2-ketogluconate reductase: HR38_04040; glyoxylate/hydroxypyruvate reductase: ghrA (HR38_15635), HR38_26345.
  D-Glycerate <=> 2-Phospho-D-glycerate. D-Glycerate + ATP <=> 2-Phospho-D-glycerate + ADP (R08572, EC 2.7.1.165). Catalysed by glycerate 2-kinase: HR38_00505, HR38_02020, HR38_27295.
  2-Phospho-D-glycerate <=> Phosphoenolpyruvate. 2-Phospho-D-glycerate <=> Phosphoenolpyruvate + H2O (R00658, EC 4.2.1.11). Catalysed by enolase 1/2/3: eno (HR38_27265).
  p-Tolualdehyde <=> Toluate. p-Tolualdehyde + NADP+ + H2O <=> Toluate + NADPH + H+ (R05289, EC 1.2.1.28). Catalysed by benzaldehyde dehydrogenase (NAD): HR38_18115.
  2-Methylbenzaldehyde <=> o-Toluate. 2-Methylbenzaldehyde + NADP+ + H2O <=> o-Toluate + NADPH + H+ (R05663, EC 1.2.1.28). Catalysed by benzaldehyde dehydrogenase (NAD): HR38_18115.
  3-Methylbenzaldehyde <=> m-Methylbenzoate. 3-Methylbenzaldehyde + NADP+ + H2O <=> m-Methylbenzoate + NADPH + H+ (R05664, EC 1.2.1.28). Catalysed by benzaldehyde dehydrogenase (NAD): HR38_18115.
  Acetate <=> Acetyl-CoA. ATP + Acetate + CoA <=> AMP + Diphosphate + Acetyl-CoA (R00235, EC 6.2.1.1). Catalysed by acetyl-CoA synthetase: HR38_07140.
  CO2 <=> Formate. CO2 + Hydrogen <=> Formate (R12754, EC 1.17.98.5). Catalysed by formate dehydrogenase (hydrogenase) / hydrogen-dependent carbon dioxide reductase: HR38_07155, HR38_07160, HR38_20845, HR38_21620, HR38_21625.
  10-Formyltetrahydrofolate <=> 5,10-Methenyltetrahydrofolate. 5,10-Methenyltetrahydrofolate + H2O <=> 10-Formyltetrahydrofolate + H+ (R01655, EC 3.5.4.9). Catalysed by methylenetetrahydrofolate dehydrogenase (NADP+) / methenyltetrahydrofolate cyclohydrolase: HR38_11965.
  5,10-Methenyltetrahydrofolate <=> 5,10-Methylenetetrahydrofolate. 5,10-Methylenetetrahydrofolate + NADP+ <=> 5,10-Methenyltetrahydrofolate + NADPH (R01220, EC 1.5.1.5). Catalysed by methylenetetrahydrofolate dehydrogenase (NADP+) / methenyltetrahydrofolate cyclohydrolase: HR38_11965.
  5,10-Methylenetetrahydrofolate <=> 5-Methyltetrahydrofolate. 5-Methyltetrahydrofolate + NAD+ <=> 5,10-Methylenetetrahydrofolate + NADH + H+ (R07168, EC 1.5.1.54). Catalysed by methylenetetrahydrofolate reductase (NADH): metF (HR38_05875).
  (2R)-3-Sulfolactate <=> 3-Sulfopyruvate. (2R)-3-Sulfolactate + NAD+ <=> 3-Sulfopyruvate + NADH + H+ (R07136, EC 1.1.1.37). Catalysed by malate dehydrogenase: HR38_02545.
  D-Galactonate <=> 2-Dehydro-3-deoxy-D-galactonate. D-Galactonate <=> 2-Dehydro-3-deoxy-D-galactonate + H2O (R03033, EC 4.2.1.6). Catalysed by galactonate dehydratase: HR38_05025.
  3-Oxopropanoate <=> Acetyl-CoA. 3-Oxopropanoate + CoA + NAD+ <=> Acetyl-CoA + CO2 + NADH + H+ (R00705, EC 1.2.1.18, 1.2.1.27). Catalysed by malonate-semialdehyde dehydrogenase (acetylating) / methylmalonate-semialdehyde dehydrogenase: HR38_07850.
  3-Oxopropanoate <=> Acetyl-CoA. 3-Oxopropanoate + CoA + NADP+ <=> Acetyl-CoA + CO2 + NADPH + H+ (R00706, EC 1.2.1.18). Catalysed by malonate-semialdehyde dehydrogenase (acetylating) / methylmalonate-semialdehyde dehydrogenase: HR38_07850.
  D-Fructose 6-phosphate <=> D-Fructose 1,6-bisphosphate. ATP + D-Fructose 6-phosphate <=> ADP + D-Fructose 1,6-bisphosphate (R00756, EC 2.7.1.11). Catalysed by 6-phosphofructokinase 1: HR38_05510, HR38_05800; 6-phosphofructokinase 2: HR38_21240.
  6-Phospho-D-gluconate <=> 2-Dehydro-3-deoxy-6-phospho-D-gluconate. 6-Phospho-D-gluconate <=> 2-Dehydro-3-deoxy-6-phospho-D-gluconate + H2O (R02036, EC 4.2.1.12). Catalysed by phosphogluconate dehydratase: HR38_22160.
  Oxaloacetate <=> Phosphoenolpyruvate. ATP + Oxaloacetate <=> ADP + Phosphoenolpyruvate + CO2 (R00341, EC 4.1.1.49). Catalysed by phosphoenolpyruvate carboxykinase (ATP): HR38_03240, HR38_21670.
  (S)-Malate <=> Pyruvate + CO2. (S)-Malate + NADP+ <=> Pyruvate + CO2 + NADPH + H+ (R00216, EC 1.1.1.40). Catalysed by malate dehydrogenase (oxaloacetate-decarboxylating)(NADP+): HR38_25185.
  2-Oxo-2,3-dihydrofuran-5-acetate <=> 3-Oxoadipate. 2-Oxo-2,3-dihydrofuran-5-acetate + H2O <=> 3-Oxoadipate (R02991, EC 3.1.1.24). Catalysed by 3-oxoadipate enol-lactonase: HR38_20045.
  Benzaldehyde <=> Benzoate. Benzaldehyde + NAD+ + H2O <=> Benzoate + NADH + H+ (R01419, EC 1.2.1.28). Catalysed by benzaldehyde dehydrogenase (NAD): HR38_18115.
  Nitrate <=> Nitrite. Nitrate + Hydroquinone <=> Nitrite + Quinone + H2O (R09497, EC 1.7.5.1). Catalysed by nitrate reductase / nitrite oxidoreductase, alpha subunit: narZ; nitrate reductase / nitrite oxidoreductase, beta subunit: narH; nitrate reductase gamma subunit: narI.
  Acetaldehyde <=> Acetate. Acetaldehyde + NADP+ + H2O <=> Acetate + NADPH + H+ (R00711, EC 1.2.1.-). Catalysed by aldehyde dehydrogenase: HR38_26445.
  Acetylene <=> Ethylene. Acetylene + Reduced ferredoxin + 2 H+ + ATP + H2O <=> Ethylene + Oxidized ferredoxin + ADP + Orthophosphate (R05496, EC 1.18.6.1). Catalysed by nitrogenase molybdenum-iron protein alpha chain: HR38_23010; nitrogenase iron protein NifH: nifH (HR38_23005); nitrogenase molybdenum-iron protein beta chain: HR38_23015.
  Ethylene glycol <=> Glycolaldehyde. Ethylene glycol + NAD+ <=> Glycolaldehyde + NADH + H+ (R01781, EC 1.1.1.77). Catalysed by lactaldehyde reductase: HR38_26965.
  Glycolaldehyde <=> Glycolate. Glycolaldehyde + NAD+ + H2O <=> Glycolate + NADH + H+ (R01333, EC 1.2.1.21). Catalysed by lactaldehyde dehydrogenase / glycolaldehyde dehydrogenase: HR38_17865.
  Glycolate <=> Glyoxylate. Glycolate + NADP+ <=> Glyoxylate + NADPH + H+ (R00465, EC 1.1.1.79). Catalysed by glyoxylate/hydroxypyruvate/2-ketogluconate reductase: HR38_04040; glyoxylate/hydroxypyruvate reductase: ghrA, HR38_26345.
  Succinate + 2-Hydroxy-2,4-pentadienoate <=> 2-Hydroxy-6-oxonona-2,4-diene-1,9-dioate. 2-Hydroxy-2,4-pentadienoate + Succinate <=> 2-Hydroxy-6-oxonona-2,4-diene-1,9-dioate + H2O (R02603, EC 3.7.1.14). Catalysed by 2-hydroxy-6-oxonona-2,4-dienedioate hydrolase: HR38_20980.
  (S)-Malate <=> Glyoxylate. (S)-Malate + CoA <=> Acetyl-CoA + H2O + Glyoxylate (R00472, EC 2.3.3.9). Catalysed by malate synthase: HR38_06715.
  Pyruvate <=> Phosphoenolpyruvate. ATP + Pyruvate <=> ADP + Phosphoenolpyruvate (R00200, EC 2.7.1.40). Catalysed by pyruvate kinase: HR38_21045, HR38_22175.
  Phosphonoacetaldehyde <=> Acetaldehyde. Phosphonoacetaldehyde + H2O <=> Acetaldehyde + Orthophosphate (R00747, EC 3.11.1.1). Catalysed by phosphonoacetaldehyde hydrolase: HR38_04875.
  Pyruvate <=> Acetyl-CoA. Pyruvate + CoA + NAD+ <=> Acetyl-CoA + CO2 + NADH + H+ (R00209, EC 1.2.1.104). Catalysed by pyruvate dehydrogenase E1 component: aceE (HR38_09775); dihydrolipoyl dehydrogenase: HR38_09785, HR38_18775; pyruvate dehydrogenase E2 component (dihydrolipoyllysine-residue acetyltransferase): aceF (HR38_09780), HR38_18780.
  Pyruvate <=> Acetyl-CoA. Acetyl-CoA + Formate <=> CoA + Pyruvate (R00212, EC 2.3.1.54). Catalysed by formate C-acetyltransferase: HR38_14495.
  Pyruvate + Succinate semialdehyde <=> 2,4-Dihydroxyhept-2-enedioate. Succinate semialdehyde + Pyruvate <=> 2,4-Dihydroxyhept-2-enedioate (R01647, EC 4.1.2.52). Catalysed by 4-hydroxy-2-oxoheptanedioate aldolase: HR38_08755.
  Succinate semialdehyde <=> Succinate. Succinate semialdehyde + NAD+ + H2O <=> Succinate + NADH + H+ (R00713, EC 1.2.1.16, 1.2.1.24). Catalysed by succinate-semialdehyde dehydrogenase / glutarate-semialdehyde dehydrogenase: HR38_08705, gabD; succinate-semialdehyde dehydrogenase: HR38_19560.
  Succinate semialdehyde <=> Succinate. Succinate semialdehyde + NADP+ + H2O <=> Succinate + NADPH + H+ (R00714, EC 1.2.1.16, 1.2.1.79). Catalysed by succinate-semialdehyde dehydrogenase / glutarate-semialdehyde dehydrogenase: HR38_08705, gabD; succinate-semialdehyde dehydrogenase: HR38_19560.
  (S)-3-Hydroxybutanoyl-CoA <=> Acetoacetyl-CoA. (S)-3-Hydroxybutanoyl-CoA + NADP+ <=> Acetoacetyl-CoA + NADPH + H+ (R01976, EC 1.1.1.157). Catalysed by 3-hydroxybutyryl-CoA dehydrogenase: HR38_17785.
  L-Glutamate <=> L-Glutamine. 2 L-Glutamate + NADP+ <=> L-Glutamine + 2-Oxoglutarate + NADPH + H+ (R00114, EC 1.4.1.13). Catalysed by glutamate synthase (NADPH) large chain: gltB; glutamate synthase (NADPH) small chain: HR38_02420.
  L-Glutamate <=> 2-Oxoglutarate. L-Glutamate + NAD+ + H2O <=> 2-Oxoglutarate + Ammonia + NADH + H+ (R00243, EC 1.4.1.3). Catalysed by glutamate dehydrogenase (NAD(P)+): HR38_16955, HR38_17855.
  2-Oxoglutarate <=> Succinyl-CoA. 2-Oxoglutarate + CoA + NAD+ <=> Succinyl-CoA + CO2 + NADH + H+ (R08549, EC 1.2.1.105). Catalysed by 2-oxoglutarate dehydrogenase E1 component: HR38_13365; dihydrolipoyl dehydrogenase: HR38_09785, HR38_18775; 2-oxoglutarate dehydrogenase E2 component (dihydrolipoamide succinyltransferase): HR38_13370.
  4-Aminobutanoate <=> Succinate semialdehyde. 4-Aminobutanoate + 2-Oxoglutarate <=> Succinate semialdehyde + L-Glutamate (R01648, EC 2.6.1.19). Catalysed by 4-aminobutyrate aminotransferase: HR38_03445.
  L-Glutamate <=> L-Glutamyl-tRNA(Glu). tRNA(Glu) + L-Glutamate + ATP <=> L-Glutamyl-tRNA(Glu) + Diphosphate + AMP (R05578, EC 6.1.1.17). Catalysed by glutamyl-tRNA synthetase: gltX (HR38_24925).
  L-Glutamyl-tRNA(Glu) <=> (S)-4-Amino-5-oxopentanoate. L-Glutamyl-tRNA(Glu) + NADPH + H+ <=> (S)-4-Amino-5-oxopentanoate + tRNA(Glu) + NADP+ (R04109, EC 1.2.1.70). Catalysed by glutamyl-tRNA reductase: hemA (HR38_21495).
  (S)-4-Amino-5-oxopentanoate <=> 5-Aminolevulinate. 5-Aminolevulinate <=> (S)-4-Amino-5-oxopentanoate (R02272, EC 5.4.3.8). Catalysed by glutamate-1-semialdehyde 2,1-aminomutase: HR38_10105.
  5-Aminolevulinate <=> Porphobilinogen. 2 5-Aminolevulinate <=> Porphobilinogen + 2 H2O (R00036, EC 4.2.1.24). Catalysed by porphobilinogen synthase: HR38_11070.
  Porphobilinogen <=> Hydroxymethylbilane. 4 Porphobilinogen + H2O <=> Hydroxymethylbilane + 4 Ammonia (R00084, EC 2.5.1.61). Catalysed by hydroxymethylbilane synthase: hemC (HR38_06230).
  Hydroxymethylbilane <=> Uroporphyrinogen III. Hydroxymethylbilane <=> Uroporphyrinogen III + H2O (R03165, EC 4.2.1.75). Catalysed by uroporphyrinogen-III synthase: hemD (HR38_06225).
  Uroporphyrinogen III <=> Precorrin 2. 2 S-Adenosyl-L-methionine + Uroporphyrinogen III <=> 2 S-Adenosyl-L-homocysteine + Precorrin 2 (R03194, EC 2.1.1.107). Catalysed by uroporphyrin-III C-methyltransferase / precorrin-2 dehydrogenase / sirohydrochlorin ferrochelatase: cysG (HR38_03145), HR38_27190; uroporphyrin-III C-methyltransferase: HR38_06220.
  Precorrin 2 <=> Sirohydrochlorin. Precorrin 2 + NAD+ <=> Sirohydrochlorin + NADH + H+ (R03947, EC 1.3.1.76). Catalysed by uroporphyrin-III C-methyltransferase / precorrin-2 dehydrogenase / sirohydrochlorin ferrochelatase: cysG, HR38_27190.
  Isocitrate <=> Glyoxylate. Isocitrate <=> Succinate + Glyoxylate (R00479, EC 4.1.3.1). Catalysed by isocitrate/methylisocitrate lyase: HR38_06720.
  3-Phospho-D-glycerate <=> 3-Phosphonooxypyruvate. 3-Phospho-D-glycerate + NAD+ <=> 3-Phosphonooxypyruvate + NADH + H+ (R01513, EC 1.1.1.95). Catalysed by D-3-phosphoglycerate dehydrogenase / 2-oxoglutarate reductase: HR38_00895, HR38_03625, HR38_12810, HR38_19300.
  Glycerone phosphate <=> Methylglyoxal. Glycerone phosphate <=> Methylglyoxal + Orthophosphate (R01016, EC 4.2.3.3). Catalysed by methylglyoxal synthase: mgsA (HR38_14745).
  D-Ribose 5-phosphate <=> 5-Phospho-alpha-D-ribose 1-diphosphate. ATP + D-Ribose 5-phosphate <=> AMP + 5-Phospho-alpha-D-ribose 1-diphosphate (R01049, EC 2.7.6.1). Catalysed by ribose-phosphate pyrophosphokinase: HR38_03055, HR38_21510.
  Glutaconyl-1-CoA <=> Crotonoyl-CoA. Glutaconyl-1-CoA <=> Crotonoyl-CoA + CO2 (R03028, EC 1.3.8.6, 7.2.4.5). Catalysed by carboxybiotin decarboxylase: HR38_02500, HR38_09335.
  L-Serine <=> O-Acetyl-L-serine. L-Serine + Acetyl-CoA <=> O-Acetyl-L-serine + CoA (R00586, EC 2.3.1.30). Catalysed by serine O-acetyltransferase: cysE (HR38_04295), HR38_17050.
  Hydrogen sulfide + O-Acetyl-L-serine <=> Acetate + L-Cysteine. O-Acetyl-L-serine + Hydrogen sulfide <=> L-Cysteine + Acetate (R00897, EC 2.5.1.47). Catalysed by cysteine synthase: HR38_11545, HR38_24995.
  L-Serine <=> 5,10-Methylenetetrahydromethanopterin. L-Serine + 5,6,7,8-Tetrahydromethanopterin <=> 5,10-Methylenetetrahydromethanopterin + Glycine + H2O (R09099, EC 2.1.2.1). Catalysed by glycine hydroxymethyltransferase: HR38_25585.
  2-Phospho-D-glycerate <=> 3-Phospho-D-glycerate (R01518, EC 5.4.2.11, 5.4.2.12). Catalysed by 2,3-bisphosphoglycerate-dependent phosphoglycerate mutase: gpmA (HR38_13570); 2,3-bisphosphoglycerate-independent phosphoglycerate mutase: HR38_04320; 2,3-bisphosphoglycerate-dependent phosphoglycerate mutase: HR38_09105.
  alpha-D-Glucose 6-phosphate <=> beta-D-Fructose 6-phosphate (R02740, EC 5.3.1.9). Catalysed by glucose-6-phosphate isomerase: pgi.
  4-Maleylacetoacetate <=> 4-Fumarylacetoacetate (R03181, EC 5.2.1.2). Catalysed by maleylacetoacetate isomerase: HR38_23815.
  2,5-Dihydroxybenzoate <=> Maleylpyruvate. 2,5-Dihydroxybenzoate + Oxygen <=> Maleylpyruvate (R02656, EC 1.13.11.4). Catalysed by gentisate 1,2-dioxygenase: HR38_23825.
  3-Fumarylpyruvate <=> Fumarate + Pyruvate. 3-Fumarylpyruvate + H2O <=> Fumarate + Pyruvate (R01085, EC 3.7.1.20). Catalysed by fumarylpyruvate hydrolase: HR38_23820.
  4-Hydroxybenzoate <=> Phenol. 4-Hydroxybenzoate <=> Phenol + CO2 (R01238, EC 4.1.1.61). Catalysed by vanillate/4-hydroxybenzoate decarboxylase subunit C: HR38_27100; flavin prenyltransferase: HR38_00720, HR38_24675, HR38_27105; vanillate/4-hydroxybenzoate decarboxylase subunit D: HR38_27095.
  3,4-Dihydroxybenzoate <=> 3-Carboxy-cis,cis-muconate. 3,4-Dihydroxybenzoate + Oxygen <=> 3-Carboxy-cis,cis-muconate (R01631, EC 1.13.11.3). Catalysed by protocatechuate 3,4-dioxygenase, alpha subunit: HR38_17945; protocatechuate 3,4-dioxygenase, beta subunit: HR38_17950.
  Formate <=> CO2. Formate + NAD+ <=> H+ + CO2 + NADH (R00519, EC 1.17.1.9). Catalysed by formate dehydrogenase major subunit: HR38_05450, HR38_05455; formate dehydrogenase iron-sulfur subunit: HR38_05445; formate dehydrogenase subunit gamma: HR38_05440.
  4-Hydroxybenzoate <=> 3,4-Dihydroxybenzoate. 4-Hydroxybenzoate + Oxygen + NADPH + H+ <=> 3,4-Dihydroxybenzoate + NADP+ + H2O (R01298, EC 1.14.13.2). Catalysed by p-hydroxybenzoate 3-monooxygenase: HR38_08930.
  3-Hydroxybenzoate <=> 2,5-Dihydroxybenzoate. 3-Hydroxybenzoate + Oxygen + NADH + H+ <=> 2,5-Dihydroxybenzoate + NAD+ + H2O (R02589, EC 1.14.13.24). Catalysed by 3-hydroxybenzoate 6-monooxygenase: HR38_23810.
  Formaldehyde <=> Formate. Formaldehyde + NAD+ + H2O <=> Formate + NADH + H+ (R00604, EC 1.2.1.46). Catalysed by glutathione-independent formaldehyde dehydrogenase: HR38_01420.
  S-(Hydroxymethyl)glutathione <=> S-Formylglutathione. S-(Hydroxymethyl)glutathione + NAD+ <=> S-Formylglutathione + NADH + H+ (R06983, EC 1.1.1.284). Catalysed by S-(hydroxymethyl)glutathione dehydrogenase / alcohol dehydrogenase: HR38_01335, HR38_17925.
  S-Formylglutathione <=> Formate. S-Formylglutathione + H2O <=> Formate + Glutathione (R00527, EC 3.1.2.12). Catalysed by S-formylglutathione hydrolase: HR38_01345, HR38_23890.
  3-Hydroxybenzaldehyde <=> 3-Hydroxybenzoate. 3-Hydroxybenzaldehyde + NAD+ + H2O <=> 3-Hydroxybenzoate + NADH + H+ (R07667, EC 1.2.1.28). Catalysed by benzaldehyde dehydrogenase (NAD): HR38_18115.
  4-Hydroxybenzaldehyde <=> 4-Hydroxybenzoate. 4-Hydroxybenzaldehyde + NAD+ + H2O <=> 4-Hydroxybenzoate + NADH + H+ (R01293, EC 1.2.1.28). Catalysed by benzaldehyde dehydrogenase (NAD): HR38_18115.
  D-Gluconic acid <=> 6-Phospho-D-gluconate. ATP + D-Gluconic acid <=> ADP + 6-Phospho-D-gluconate (R01737, EC 2.7.1.12). Catalysed by gluconokinase: gntK (HR38_03320).
  D-Gluconic acid <=> 2-Keto-D-gluconic acid. D-Gluconic acid + NADP+ <=> 2-Keto-D-gluconic acid + NADPH + H+ (R01739, EC 1.1.1.215). Catalysed by glyoxylate/hydroxypyruvate/2-ketogluconate reductase: HR38_04040.
  2-Dehydro-3-deoxy-D-gluconate <=> (4S)-4,6-Dihydroxy-2,5-dioxohexanoate. 2-Dehydro-3-deoxy-D-gluconate + NAD+ <=> (4S)-4,6-Dihydroxy-2,5-dioxohexanoate + NADH + H+ (R01542, EC 1.1.1.127). Catalysed by 2-dehydro-3-deoxy-D-gluconate 5-dehydrogenase: HR38_00240, HR38_16535.
  L-Aspartate 4-semialdehyde <=> (2S,4S)-4-Hydroxy-2,3,4,5-tetrahydrodipicolinate. L-Aspartate 4-semialdehyde + Pyruvate <=> (2S,4S)-4-Hydroxy-2,3,4,5-tetrahydrodipicolinate + H2O (R10147, EC 4.3.3.7). Catalysed by 4-hydroxy-tetrahydrodipicolinate synthase: HR38_10655, HR38_14895, HR38_22395, HR38_25255.
  L-2,4-Diaminobutanoate <=> 1,3-Diaminopropane. L-2,4-Diaminobutanoate <=> 1,3-Diaminopropane + CO2 (R07650, EC 4.1.1.86). Catalysed by L-2,4-diaminobutyrate decarboxylase: HR38_18645.
  2-Oxohept-3-enedioate <=> 2,4-Dihydroxyhept-2-enedioate. 2-Oxohept-3-enedioate + H2O <=> 2,4-Dihydroxyhept-2-enedioate (R04132, EC 4.2.1.-). Catalysed by 2-oxo-hept-3-ene-1,7-dioate hydratase: HR38_08760.
  3-Hydroxypimeloyl-CoA <=> 3-Oxopimeloyl-CoA. 3-Hydroxypimeloyl-CoA + NAD+ <=> 3-Oxopimeloyl-CoA + NADH + H+ (R05305, EC 1.1.1.35). Catalysed by 3-hydroxyacyl-CoA dehydrogenase / enoyl-CoA hydratase / 3-hydroxybutyryl-CoA epimerase: fadJ; 3-hydroxyacyl-CoA dehydrogenase / enoyl-CoA hydratase / 3-hydroxybutyryl-CoA epimerase / enoyl-CoA isomerase: fadB.
  3-Oxopimeloyl-CoA <=> Glutaryl-CoA. 3-Oxopimeloyl-CoA + CoA <=> Glutaryl-CoA + Acetyl-CoA (R05586, EC 2.3.1.16). Catalysed by acetyl-CoA acyltransferase: fadA.
  5-Hydroxyisourate <=> 5-Hydroxy-2-oxo-4-ureido-2,5-dihydro-1H-imidazole-5-carboxylate. 5-Hydroxyisourate + H2O <=> 5-Hydroxy-2-oxo-4-ureido-2,5-dihydro-1H-imidazole-5-carboxylate (R06601, EC 3.5.2.17). Catalysed by 5-hydroxyisourate hydrolase: HR38_15270, HR38_21655.
  5-Hydroxy-2-oxo-4-ureido-2,5-dihydro-1H-imidazole-5-carboxylate <=> (S)-Allantoin. 5-Hydroxy-2-oxo-4-ureido-2,5-dihydro-1H-imidazole-5-carboxylate <=> (S)-Allantoin + CO2 (R06604, EC 4.1.1.97). Catalysed by 2-oxo-4-hydroxy-4-carboxy-5-ureidoimidazoline decarboxylase: HR38_15265.
  (S)-Allantoin <=> Allantoate. (S)-Allantoin + H2O <=> Allantoate (R02425, EC 3.5.2.5). Catalysed by allantoinase: HR38_15295.
  Urea <=> HCO3- + Ammonia. Urea + 2 H2O <=> HCO3- + 2 Ammonia (R13420, EC 3.5.1.5). Catalysed by urease subunit alpha: ureC (HR38_01690); urease subunit beta: ureB (HR38_01685); urease subunit gamma: ureA (HR38_01680).
  Ammonia <=> L-Glutamine. ATP + L-Glutamate + Ammonia <=> ADP + Orthophosphate + L-Glutamine (R00253, EC 6.3.1.2). Catalysed by glutamine synthetase: glnA (HR38_05400).
  Allantoate <=> (S)-Ureidoglycine. Allantoate + H2O <=> (S)-Ureidoglycine + Ammonia + CO2 (R02423, EC 3.5.3.9). Catalysed by allantoate deiminase: HR38_15350.
  (S)-Allantoin <=> (R)(-)-Allantoin (R03925, EC 5.1.99.3). Catalysed by allantoin racemase: HR38_15290.
  Urate <=> 5-Hydroxyisourate. Urate + NADH + H+ + Oxygen <=> 5-Hydroxyisourate + NAD+ + H2O (R09514, EC 1.14.13.113). Catalysed by FAD-dependent urate hydroxylase: HR38_15255.
  Dimethyl sulfide <=> Dimethyl sulfoxide. Dimethyl sulfide + Menaquinone + H2O <=> Dimethyl sulfoxide + Menaquinol (R09501, EC 1.8.5.3). Catalysed by anaerobic dimethyl sulfoxide reductase subunit A: HR38_14440; anaerobic dimethyl sulfoxide reductase subunit B: HR38_14445, HR38_19855; anaerobic dimethyl sulfoxide reductase subunit C: HR38_14450.
  Acrylic acid <=> Acrylamide. Acrylic acid + Ammonia <=> Acrylamide + H2O (R05551, EC 3.5.1.4). Catalysed by amidase: HR38_08570, HR38_12465, HR38_18830.
  Acrylamide <=> Acrylonitrile. Acrylamide <=> Acrylonitrile + H2O (R05379, EC 4.2.1.84). Catalysed by nitrile hydratase subunit alpha: HR38_18825; nitrile hydratase subunit beta: HR38_18820.
  3'-Phosphoadenylyl sulfate <=> Adenylyl sulfate. 3'-Phosphoadenylyl sulfate + H2O <=> Adenylyl sulfate + Orthophosphate (R00508, EC 3.1.3.7). Catalysed by 3'(2'), 5'-bisphosphate nucleotidase: HR38_07745.
  O-Succinyl-L-homoserine + Hydrogen sulfide <=> L-Homocysteine + Succinate (R01288, EC 2.5.1.48). Catalysed by cystathionine gamma-synthase: HR38_05855.
  3-Oxoadipate <=> 3-Oxoadipyl-CoA. Succinyl-CoA + 3-Oxoadipate <=> Succinate + 3-Oxoadipyl-CoA (R02990, EC 2.8.3.6). Catalysed by 3-oxoadipate CoA-transferase, alpha subunit: HR38_20065; 3-oxoadipate CoA-transferase, beta subunit: HR38_20060.
  Nitrogen <=> Ammonia. 16 ATP + Nitrogen + 8 Reduced ferredoxin + 8 H+ + 16 H2O <=> 16 Orthophosphate + 16 ADP + 8 Oxidized ferredoxin + 2 Ammonia + Hydrogen (R05185, EC 1.18.6.1). Catalysed by nitrogenase molybdenum-iron protein alpha chain: HR38_23010; nitrogenase iron protein NifH: nifH; nitrogenase molybdenum-iron protein beta chain: HR38_23015.
  Thiosulfate <=> Sulfite. Thiosulfate + Cyanide ion <=> Sulfite + Thiocyanate (R01931, EC 2.8.1.1). Catalysed by thiosulfate/3-mercaptopyruvate sulfurtransferase: sseA (HR38_25475); thiosulfate sulfurtransferase: glpE (HR38_03275); thiosulfate sulfurtransferase: HR38_16845.
  Thiosulfate <=> Tetrathionate. Tetrathionate + 2 e- <=> 2 Thiosulfate (R10150). Catalysed by tetrathionate reductase subunit A: HR38_19075; tetrathionate reductase subunit B: HR38_19065; tetrathionate reductase subunit C: HR38_19070.
  Carbamoyl phosphate <=> Ammonia + CO2. ATP + Ammonia + HCO3- <=> ADP + Carbamoyl phosphate + H2O (R00150, EC 2.7.2.2). Catalysed by carbamate kinase: HR38_21580.
  D-Glucose 1-phosphate <=> UDP-glucose. UTP + D-Glucose 1-phosphate <=> Diphosphate + UDP-glucose (R00289, EC 2.7.7.9). Catalysed by UTP--glucose-1-phosphate uridylyltransferase: HR38_21340, HR38_23295.
